iAF692_h2_co2 (desmondlun/MOST): Coenzyme B Biosynthesis
Organism: an organism or community that the file does not name
18 reactions.
The model file names no subsystems; reactions are grouped by the subsystem or pathway that their identifiers have in BiGG, VMH, KEGG or MetaCyc, so a group may be only a fragment of its pathway.

1. alpha-ketoglutarate:CoA ligase, EC 4.1.3
   Acetyl-CoA + 2-Oxoglutarate -> CoA + H+ + trans-homoaconitate  (cytosol)

2. trans-homoaconitate hydrolase
   H2O + trans-homoaconitate <-> S-homocitrate  (cytosol)

3. S -homocitrate dehydratase
   S-homocitrate <-> H2O + cis-homoaconitate  (cytosol)

4. cis-homoaconitate hydrolase
   H2O + cis-homoaconitate <-> threo-isohomocitrate  (cytosol)

5. threo-isohomocitrate dehydrogenase
   threo-isohomocitrate + NAD+ -> CO2 + NADH + 2-oxohexanedioic acid  (cytosol)

6. alpha-ketoadipate:CoA ligase
   Acetyl-CoA + H2O + 2-oxohexanedioic acid -> R - homo 2citrate + CoA + H+  (cytosol)

7. R - homo 2citrate dehydratase, EC 4.2.1.114
   R - homo 2citrate <-> cis- homo 2aconitate + H2O  (cytosol)

8. cis- homo 2aconitate hydrolase, EC 4.2.1.114
   cis- homo 2aconitate + H2O <-> - threo-iso homo 2citrate  (cytosol)

9. threo-iso homo 2citrate dehydrogenase
   NAD+ + - threo-iso homo 2citrate -> CO2 + NADH + 2-oxoheptanedioic acid  (cytosol)

10. alpha-ketopimelate:CoA ligase
   Acetyl-CoA + H2O + 2-oxoheptanedioic acid -> R - homo 3citrate + CoA + H+  (cytosol)

11. R - homo 3citrate dehydratase, EC 4.2.1.114
   R - homo 3citrate <-> H2O + cis- homo 3aconitate  (cytosol)

12. cis- homo 3aconitate hydrolase, EC 4.2.1.114
   H2O + cis- homo 3aconitate <-> - threo-iso homo 3citrate  (cytosol)

13. threo-iso homo 3citrate dehydrogenase
   NAD+ + - threo-iso homo 3citrate -> 2-oxooctanedioic acid + CO2 + NADH  (cytosol)

14. alpha-ketosubmerate:CoA ligase
   2-oxooctanedioic acid + Acetyl-CoA + H2O -> R -Glycerate + Pimeloyl-CoA  (cytosol)

15. alpha-ketosubmerate decarboxylase
   2-oxooctanedioic acid + H+ -> 7-oxoheptanoic acid + CO2  (cytosol)

16. 7-mercaptoheptanoate synthase
   7-oxoheptanoic acid + L-Cysteine + H+ + NADH -> 7-mercaptoheptanoic acid + NAD+ + L-Serine  (cytosol)

17. 7-mercaptoheptanoylthreonine synthase
   7-mercaptoheptanoic acid + ATP + L-Threonine -> 7-mercaptoheptanoylthreonine + ADP + H+ + Phosphate  (cytosol)

18. coenzyme b synthatse, EC 2.7.1.-
   7-mercaptoheptanoylthreonine + ATP -> ADP + coenzyme b + H+  (cytosol)